SRR9205702.asm1 (Gibbons-Lab/2021_microbiome_course_data): Metabolite Repair
Organism: an organism or community that the file does not name
8 reactions and 1 gene.
The model file names no subsystems; reactions are grouped by the subsystem or pathway that their identifiers have in BiGG, VMH, KEGG or MetaCyc, so a group may be only a fragment of its pathway.

1. NADH hydratase (NADHHR)
   H2O + Nicotinamide adenine dinucleotide - reduced → (R)-NADHX  (cytosol)
   Genes: k141_47_28 (can also be spontaneous)

2. NADHX epimerase (NADHXE)
   Adenosine 5'-(3-{5-[(2S)-5-carbamoyl-2-hydroxy-3,4-dihydropyridin-1-yl]-5-deoxy-?-D-ribofuranosyl} dihydrogen diphosphate) ⇌ (R)-NADHX  (cytosol)

3. NADH hydratase (NADHHS)
   H2O + Nicotinamide adenine dinucleotide - reduced → Adenosine 5'-(3-{5-[(2S)-5-carbamoyl-2-hydroxy-3,4-dihydropyridin-1-yl]-5-deoxy-?-D-ribofuranosyl} dihydrogen diphosphate)  (cytosol)
   Genes: k141_47_28 (can also be spontaneous)

4. NADHX dehydratase (NADHXD)
   ADP + Adenosine 5'-(3-{5-[(2S)-5-carbamoyl-2-hydroxy-3,4-dihydropyridin-1-yl]-5-deoxy-?-D-ribofuranosyl} dihydrogen diphosphate) → AMP + H+ + Nicotinamide adenine dinucleotide - reduced + Phosphate  (cytosol)

5. NADPH hydratase (NADPHHR)
   H2O + Nicotinamide adenine dinucleotide phosphate - reduced → (R)-NADPHX  (cytosol)
   Genes: k141_47_28 (can also be spontaneous)

6. NADPHX epimerase (NADPHXE)
   (R)-NADPHX ⇌ (S)-NADPHX  (cytosol)

7. NADPHX dehydratase (NADPHXD)
   ADP + (S)-NADPHX → AMP + H+ + Nicotinamide adenine dinucleotide phosphate - reduced + Phosphate  (cytosol)

8. NADPH hydratase (NADPHHS)
   H2O + Nicotinamide adenine dinucleotide phosphate - reduced → (S)-NADPHX  (cytosol)
   Genes: k141_47_28 (can also be spontaneous)